Glycine, serine, alanine, and threonine metabolism in Providencia stuartii MRSN 2154
Subsystem of EMBL GEMs Providencia stuartii MRSN 2154, a genome-scale metabolic model of Providencia stuartii MRSN 2154. It holds 3 reactions and 3 genes.
The model file names no subsystems; reactions are grouped by the subsystem or pathway that their identifiers have in BiGG, VMH, KEGG or MetaCyc, so a group may be only a fragment of its pathway.

1. Glycine C acetyltransferase  irreversible (GLYATi), EC 2.3.1.37
   L-2-Amino-3-oxobutanoate + CoA → Acetyl-CoA + Glycine  (cytosol)
   Genes: VQ573_RS20030

2. L-allo-Threonine Aldolase (THRA2i), EC 4.1.2.5
   L-Allo-threonine → Acetaldehyde + Glycine  (cytosol)
   Genes: glyA

3. Threonine aldolase (THRAi), EC 4.1.2.5
   L-Threonine → Acetaldehyde + Glycine  (cytosol)
   Genes: glyA or VQ573_RS10220